One subsystem of EMBL GEMs Alistipes putredinis DSM 17216, a genome-scale metabolic model of Alistipes putredinis DSM 17216: 20 reactions and 6 genes.
The model file names no subsystems; reactions are grouped by the subsystem or pathway that their identifiers have in BiGG, VMH, KEGG or MetaCyc, so a group may be only a fragment of its pathway.

- 2 Acetyl-CoA <-> Acetoacetyl-CoA + CoA in the cytosol. Acetyl-CoA C-acetyltransferase (EC 2.3.1.9), no gene assigned.
- Acetyl-CoA + ATP + Bicarbonate -> ADP + H+ + Malonyl-CoA + Phosphate in the cytosol. Acetyl-CoA carboxylase (EC 6.4.1.2), no gene assigned.
- Acyl carrier protein + Malonyl-CoA <-> CoA + Malonyl-[acyl-carrier protein] in the cytosol. Malonyl-CoA-ACP transacylase (EC 2.3.1.86), encoded by fabD [WP_004327562_1] or (fabD [WP_004327562_1] and ALIPUT_RS08860 [WP_004329551_1]).
- Acetyl-ACP + H+ + Malonyl-[acyl-carrier protein] -> Acyl carrier protein + Acetoacetyl-ACP + CO2 in the cytosol. Beta-ketoacyl-ACP synthase (EC 2.3.1.86), encoded by fabF [WP_004329552_1] or ALIPUT_RS11435 [WP_004330153_1].
- Acyl carrier protein + Acetyl-CoA <-> Acetyl-ACP + CoA in the cytosol. Acetyl-CoA ACP transacylase (EC 2.3.1.86), encoded by fabF [WP_004329552_1] or ALIPUT_RS11435 [WP_004330153_1].
- Acetyl-CoA + H+ + Malonyl-[acyl-carrier protein] -> Acetoacetyl-ACP + CO2 + CoA in the cytosol. Beta-ketoacyl-ACP synthase (2) (EC 2.3.1.180), encoded by fabF [WP_004329552_1] or ALIPUT_RS11435 [WP_004330153_1].
- Dodecanoyl-ACP (n-C12:0ACP) + 2 H+ + Malonyl-[acyl-carrier protein] + NADPH -> (R)-3-Hydroxytetradecanoyl-[acyl-carrier protein] + Acyl carrier protein + CO2 + NADP+ in the cytosol. 3-hydroxy-myristoyl-ACP synthesis, encoded by fabF [WP_004329552_1] and fabG [WP_004329860_1].
- H+ + Malonyl-[acyl-carrier protein] -> Acetyl-ACP + CO2 in the cytosol. Malonyl-ACP decarboxylase (EC 4.1.1.87), encoded by fabF [WP_004329552_1] or ALIPUT_RS11435 [WP_004330153_1].
- Butanoyl-CoA + FAD <-> Crotonoyl-CoA + FADH2 in the cytosol. Acyl-CoA dehydrogenase (butanoyl-CoA) (EC 1.3.99.3), encoded by ALIPUT_RS06995 [WP_004329122_1].
- FAD + Hexanoyl-CoA (n-C6:0CoA) <-> FADH2 + Trans-Hex-2-enoyl-CoA in the cytosol. Acyl-CoA dehydrogenase (hexanoyl-CoA) (EC 1.3.99.3), encoded by ALIPUT_RS06995 [WP_004329122_1].
- Decanoyl-CoA (n-C10:0CoA) + FAD <-> Trans-Dec-2-enoyl-CoA + FADH2 in the cytosol. Acyl-CoA dehydrogenase (decanoyl-CoA) (EC 1.3.99.3), encoded by ALIPUT_RS06995 [WP_004329122_1].
- Dodecanoyl-CoA (n-C12:0CoA) + FAD -> Trans-Dodec-2-enoyl-CoA + FADH2 in the cytosol. Acyl-CoA dehydrogenase (dodecanoyl-CoA) (EC 1.3.99.3), encoded by ALIPUT_RS06995 [WP_004329122_1].
- (S)-3-Hydroxydodecanoyl-CoA <-> Trans-Dodec-2-enoyl-CoA + H2O in the cytosol. 3-hydroxyacyl-CoA dehydratase (3-hydroxydodecanoyl-CoA) (EC 4.2.1.74), no gene assigned.
- FAD + Tetradecanoyl-CoA (n-C14:0CoA) <-> FADH2 + Trans-Tetradec-2-enoyl-CoA in the cytosol. Acyl-CoA dehydrogenase (tetradecanoyl-CoA) (EC 1.3.99.3), encoded by ALIPUT_RS06995 [WP_004329122_1].
- Tetradecenoyl-CoA (n-C14:1CoA) <-> Trans-Tetradec-2-enoyl-CoA in the cytosol. 3-cis-2-trans-enoyl-CoA isomerase (EC 5.3.3.8), no gene assigned.
- FAD + Palmitoyl-CoA (n-C16:0CoA) <-> FADH2 + Trans-Hexadec-2-enoyl-CoA in the cytosol. Acyl-CoA dehydrogenase (hexadecanoyl-CoA) (EC 1.3.99.3), encoded by ALIPUT_RS06995 [WP_004329122_1].
- Hexadecenoyl-CoA (n-C16:1CoA) <-> Trans-Hexadec-2-enoyl-CoA in the cytosol. 3-cis-2-trans-enoyl-CoA isomerase (EC 5.3.3.8), no gene assigned.
- FAD + Stearoyl-CoA (n-C18:0CoA) <-> FADH2 + Trans-Octadec-2-enoyl-CoA in the cytosol. Acyl-CoA dehydrogenase (octadecanoyl-CoA), encoded by ALIPUT_RS06995 [WP_004329122_1].
- Octadecenoyl-CoA (n-C18:1CoA) <-> Trans-Octadec-2-enoyl-CoA in the cytosol. 3-cis-2-trans-enoyl-CoA isomerase (EC 5.3.3.8), no gene assigned.
- 3-Oxododecanoyl-CoA + H+ + NADH <-> (S)-3-Hydroxydodecanoyl-CoA + NAD+ in the cytosol. 3-hydroxyacyl-CoA dehydrogenase (3-oxododecanoyl-CoA) (EC 1.1.1.35), no gene assigned.

Subsystem: Membrane Lipid Metabolism